AGORA2 Lactobacillus delbrueckii subsp bulgaricus ND02: Phenylalanine metabolism
Organism: Lactobacillus delbrueckii subsp bulgaricus ND02
11 reactions and 9 genes.
Reactions are grouped by the subsystem they have in other AGORA2 strains.

reaction | equation | compartment | EC | gene rule | PMID
3-deoxy-D-arabino-heptulosonate 7-phosphate synthetase | D-Erythrose 4-phosphate + H2O + Phosphoenolpyruvate → 2-Dehydro-3-deoxy-D-arabino-heptonate 7-phosphate + phosphate | cytoplasm | 4.1.2.15 | - | -
3-dehydroquinate synthase | 2-Dehydro-3-deoxy-D-arabino-heptonate 7-phosphate → 3-Dehydroquinate + phosphate | cytoplasm | 4.2.3.4 | - | -
3-dehydroquinate dehydratase, irreversible | 3-Dehydroquinate → 3-Dehydroshikimate + H2O | cytoplasm | 4.2.1.10 | - | -
shikimate dehydrogenase | 3-Dehydroshikimate + H+ + NADPH ⇌ NADP+ + Shikimate | cytoplasm | 1.1.1.25 | LDBND_RS00475 or WP_013438923.1 | -
shikimate kinase | ATP + Shikimate → ADP + H+ + Shikimate 5-phosphate | cytoplasm | 2.7.1.71 | 767455.3.1488_1.peg | -
3-phosphoshikimate 1-carboxyvinyltransferase | Phosphoenolpyruvate + Shikimate 5-phosphate ⇌ 5-O-(1-Carboxyvinyl)-3-phosphoshikimate + phosphate | cytoplasm | 2.5.1.19 | 767455.3.1487_6.peg | -
chorismate synthase | 5-O-(1-Carboxyvinyl)-3-phosphoshikimate → chorismate + phosphate | cytoplasm | 4.2.3.5 | - | -
3,4-Dihydroxy-L-phenylalanine:2-oxoglutarate aminotransferase | 2 L-dopa + 2 2-Oxoglutarate ⇌ 2 3-(4-hydroxyphenyl)pyruvate + 2 L-glutamate + O2 | cytoplasm | - | WP_013439518.1 | -
Phenylalanine Transaminase | 2-Oxoglutarate + L-phenylalanine ⇌ L-glutamate + keto-phenylpyruvate | cytoplasm | 2.6.1.1, 2.6.1.42, 2.6.1.5, 2.6.1.57, 2.6.1.58, 2.6.1.9 | 767455.3.1628_21.peg or 767455.3.384_18.peg | -
L-arogenate:2-oxoglutarate aminotransferase | L-Arogenate + Oxaloacetate ⇌ L-aspartate + Prephenate | cytoplasm | 2.6.1.57 | 767455.3.1628_21.peg or 767455.3.384_18.peg | -
L-Phenylalanine Carboxy-Lyase | H+ + L-phenylalanine → CO2 + 2-phenylethanamine | cytoplasm | 4.1.1.28, 4.1.1.53 | LDBND_RS02195 or WP_041812107.1 | -